Transport reactions in Homo sapiens (part 19 of 21)
Subsystem of blankName (saracardoso/Metabolic_Models), a genome-scale metabolic model of Homo sapiens. It holds 4034 reactions and 586 genes.

3572. MAR05008
   deoxyuridine [cytosol] <-> deoxyuridine [extracellular]
   Genes: SLC29A1 or SLC29A2
   Evidence: PMID 12838422, 12006583, 14747464, 16595656, 17187757, 17279066, 7479738

3573. MAR06352
   deoxyuridine [extracellular] + Na+ [extracellular] -> deoxyuridine [cytosol] + Na+ [cytosol]
   Genes: SLC28A2 or SLC28A1 or SLC28A3
   Evidence: PMID 12856181, 10772724 Closed in the default model.

3574. MAR08868
   deoxyuridine [cytosol] -> deoxyuridine [nucleus] Closed in the default model.

3575. MAR06362
   deoxyuridine [extracellular] + 2 Na+ [extracellular] -> deoxyuridine [cytosol] + 2 Na+ [cytosol]
   Genes: SLC28A3
   Evidence: PMID 12856181 Closed in the default model.

3576. MAR05013
   spermine [cytosol] <-> spermine [extracellular]
   Genes: SLC22A1
   Evidence: PMID 1526979

3577. Spermine Transport via Proton Antiport
   H+ [cytosol] + spermine [extracellular] -> H+ [extracellular] + spermine [cytosol]
   Evidence: PMID 21749716 Closed in the default model.

3578. MAR05021
   ascorbate [extracellular] + Na+ [extracellular] -> ascorbate [cytosol] + Na+ [cytosol]
   Genes: SLC23A2 or SLC23A1
   Evidence: PMID 14977409 Closed in the default model.

3579. MAR08618
   ascorbate [cytosol] -> ascorbate [extracellular] Closed in the default model.

3580. MAR06275
   ascorbate [extracellular] + 2 Na+ [extracellular] -> ascorbate [cytosol] + 2 Na+ [cytosol]
   Genes: SLC23A2 or SLC23A1
   Evidence: PMID 12845532 Closed in the default model.

3581. Transport of L-Ascorbate by Svct1 Or Svct2 Transporter
   ascorbate [extracellular] + ATP [cytosol] + H2O [cytosol] + 2 Na+ [extracellular] -> ADP [cytosol] + ascorbate [cytosol] + H+ [cytosol] + 2 Na+ [cytosol] + Pi [cytosol]
   Genes: SLC23A2 or SLC23A1
   Evidence: PMID 18094143, 11396616, 17222174 Closed in the default model.

3582. MAR05035
   uridine [cytosol] <-> uridine [extracellular]
   Genes: SLC29A1 or SLC29A2
   Evidence: PMID 12838422, 12006583, 14747464, 16595656, 17187757, 17279066, 7479738

3583. MAR06351
   Na+ [extracellular] + uridine [extracellular] -> Na+ [cytosol] + uridine [cytosol]
   Genes: SLC28A2 or SLC28A1
   Evidence: PMID 12856181, 10772724 Closed in the default model.

3584. MAR07719
   uridine [cytosol] <-> uridine [mitochondria]
   Genes: SLC29A1

3585. MAR08862
   uridine [cytosol] -> uridine [nucleus] Closed in the default model.

3586. MAR07718
   uridine [cytosol] -> uridine [lysosome]
   Genes: SLC29A3 Closed in the default model.

3587. MAR06358
   2 Na+ [extracellular] + uridine [extracellular] -> 2 Na+ [cytosol] + uridine [cytosol]
   Genes: SLC28A3
   Evidence: PMID 12856181 Closed in the default model.

3588. Uridine Transport in via Proton Symport Reversible
   H+ [extracellular] + uridine [extracellular] -> H+ [cytosol] + uridine [cytosol]
   Genes: SLC28A3 Closed in the default model.

3589. MAR05039
   deoxyadenosine [extracellular] + Na+ [extracellular] -> deoxyadenosine [cytosol] + Na+ [cytosol]
   Genes: SLC28A1
   Evidence: PMID 12856181, 10772724 Closed in the default model.

3590. MAR06367
   deoxyadenosine [cytosol] <-> deoxyadenosine [extracellular]
   Genes: SLC29A1 or SLC29A2
   Evidence: PMID 12838422, 12006583, 14747464, 16595656, 17187757, 17279066, 7479738

3591. MAR06363
   deoxyadenosine [extracellular] + 2 Na+ [extracellular] -> deoxyadenosine [cytosol] + 2 Na+ [cytosol]
   Genes: SLC28A3
   Evidence: PMID 12856181 Closed in the default model.

3592. MAR05040
   deoxycytidine [extracellular] + Na+ [extracellular] -> deoxycytidine [cytosol] + Na+ [cytosol]
   Genes: SLC28A1
   Evidence: PMID 12856181, 10772724 Closed in the default model.

3593. MAR06368
   deoxycytidine [cytosol] <-> deoxycytidine [extracellular]
   Genes: SLC29A1 or SLC29A2
   Evidence: PMID 12838422, 12006583, 14747464, 16595656, 17187757, 17279066, 7479738

3594. MAR06364
   deoxycytidine [extracellular] + 2 Na+ [extracellular] -> deoxycytidine [cytosol] + 2 Na+ [cytosol]
   Genes: SLC28A3
   Evidence: PMID 12856181 Closed in the default model.

3595. MAR08475
   deoxycytidine [cytosol] <-> deoxycytidine [mitochondria]
   Genes: SLC29A1 or SLC29A2
   Evidence: PMID 12838422, 12006583, 14747464, 16595656, 17187757, 17279066, 7479738

3596. MAR08476
   deoxycytidine [cytosol] <-> deoxycytidine [nucleus]
   Genes: SLC29A1 or SLC29A2
   Evidence: PMID 12838422, 12006583, 14747464, 16595656, 17187757, 17279066, 7479738

3597. MAR05041
   deoxyguanosine [extracellular] + Na+ [extracellular] -> deoxyguanosine [cytosol] + Na+ [cytosol]
   Genes: SLC28A2
   Evidence: PMID 12856181, 10772724

3598. MAR06366
   deoxyguanosine [cytosol] <-> deoxyguanosine [extracellular]
   Genes: SLC29A1 or SLC29A2
   Evidence: PMID 12838422, 12006583, 14747464, 16595656, 17187757, 17279066, 7479738

3599. MAR06359
   deoxyguanosine [extracellular] + 2 Na+ [extracellular] -> deoxyguanosine [cytosol] + 2 Na+ [cytosol]
   Genes: SLC28A3
   Evidence: PMID 12856181 Closed in the default model.

3600. MAR04997
   deoxyguanosine [cytosol] -> deoxyguanosine [mitochondria]
   Genes: SLC29A1 or SLC29A2
   Evidence: PMID 12006583, 16595656, 17187757, 3566277

3601. MAR05444
   ATP [cytosol] + H2O [cytosol] + S-glutathionyl-2-4-dinitrobenzene [cytosol] -> ADP [cytosol] + H+ [cytosol] + Pi [cytosol] + S-glutathionyl-2-4-dinitrobenzene [extracellular]
   Genes: ABCC5

3602. MAR05445
   ATP [cytosol] + H2O [cytosol] + S-glutathionyl-ethacrynic acid [cytosol] -> ADP [cytosol] + H+ [cytosol] + Pi [cytosol] + S-glutathionyl-ethacrynic acid [extracellular]
   Genes: ABCC5

3603. MAR05987
   Fe2+ [extracellular] + H+ [extracellular] -> Fe2+ [cytosol] + H+ [cytosol]
   Genes: SLC11A1 or SLC11A2 or SLC40A1
   Evidence: PMID 14530970

3604. MAR09197
   Fe2+ [cytosol] -> Fe2+ [extracellular]
   Genes: SLC40A1 Closed in the default model.

3605. MAR05420
   Fe2+ [cytosol] -> Fe2+ [mitochondria]
   Genes: SLC25A37 or SLC25A28

3606. Transport of Iron (Fe2+), Mitochondrial
   Fe2+ [cytosol] + H+ [inner mitochondria] -> Fe2+ [mitochondria] + H+ [mitochondria]
   Evidence: PMID 10383398, 12755454 Closed in the default model.

3607. MAR05989
   H+ [extracellular] + zinc [extracellular] -> H+ [cytosol] + zinc [cytosol]
   Genes: SLC7A6 or SLC39A14 or SLC11A2 or SLC39A8 or SLC39A5 or SLC39A6 or SLC39A3 or SLC39A1 or SLC39A4 or SLC39A2 or SLC39A10
   Evidence: PMID 14530970 Closed in the default model.

3608. MAR06370
   zinc [cytosol] -> zinc [extracellular]
   Genes: SLC30A1
   Evidence: PMID 12748859 Closed in the default model.

3609. MAR06059
   H+ [extracellular] + thiamin [extracellular] -> H+ [cytosol] + thiamin [cytosol]
   Genes: SLC19A2 or SLC19A3
   Evidence: PMID 14770311 Closed in the default model.

3610. Transport of Thiamine
   ATP [cytosol] + H2O [cytosol] + thiamin [cytosol] -> ADP [cytosol] + H+ [cytosol] + Pi [cytosol] + thiamin [extracellular]
   Evidence: PMID 10964259, 8254515 Closed in the default model.

3611. Thiamine Transprot (Passive - Red Blood Cell)
   thiamin [extracellular] -> thiamin [cytosol]
   Evidence: PMID 21749716 Closed in the default model.

3612. Thiamine Transport in via Proton Antiport
   H+ [cytosol] + thiamin [extracellular] <-> H+ [extracellular] + thiamin [cytosol]
   Genes: SLC19A2 or SLC19A3

3613. MAR06185
   HCO3- [cytosol] + prostaglandin D2 [extracellular] + S-glutathionyl-2-4-dinitrobenzene [cytosol] -> HCO3- [extracellular] + prostaglandin D2 [cytosol] + S-glutathionyl-2-4-dinitrobenzene [extracellular]
   Genes: SLCO1B1
   Evidence: PMID 14579113, 11076396 Closed in the default model.

3614. MAR06186
   HCO3- [cytosol] + prostaglandin D2 [extracellular] + S-glutathionyl-ethacrynic acid [cytosol] -> HCO3- [extracellular] + prostaglandin D2 [cytosol] + S-glutathionyl-ethacrynic acid [extracellular]
   Genes: SLCO1B1
   Evidence: PMID 14579113, 11076396 Closed in the default model.

3615. MAR06201
   HCO3- [cytosol] + prostaglandin F2alpha [extracellular] + S-glutathionyl-ethacrynic acid [cytosol] -> HCO3- [extracellular] + prostaglandin F2alpha [cytosol] + S-glutathionyl-ethacrynic acid [extracellular]
   Genes: SLCO1B1
   Evidence: PMID 14579113, 11076396 Closed in the default model.

3616. MAR06354
   deoxyinosine [extracellular] + Na+ [extracellular] -> deoxyinosine [cytosol] + Na+ [cytosol]
   Genes: SLC28A2 or SLC28A3
   Evidence: PMID 12856181, 10772724 Closed in the default model.

3617. MAR06369
   deoxyinosine [cytosol] -> deoxyinosine [extracellular]
   Genes: SLC29A1 or SLC29A2
   Evidence: PMID 12838422, 12006583, 14747464, 16595656, 17187757, 17279066, 7479738

3618. MAR06365
   deoxyinosine [extracellular] + 2 Na+ [extracellular] -> deoxyinosine [cytosol] + 2 Na+ [cytosol]
   Genes: SLC28A3
   Evidence: PMID 12856181 Closed in the default model.

3619. MAR06991
   nitrite [cytosol] -> nitrite [extracellular] Closed in the default model.

3620. Nitrite Dioxide Transport, Assumed Diffusion
   H+ [extracellular] + nitrite [extracellular] <-> H+ [cytosol] + nitrite [cytosol]

3621. MAR07629, EC 3.6.3.8
   ATP [cytosol] + 2 Ca2+ [cytosol] + H2O [cytosol] -> ADP [cytosol] + 2 Ca2+ [extracellular] + H+ [cytosol] + Pi [cytosol]
   Genes: ATP2C1 or ATP2B4 or ATP2C2 or ATP2B3 or ATP2B1 or ATP2A3 or ATP2B2 or ATP2A2 or ATP2A1 Closed in the default model.

3622. Na+/Ca2+-NH4+ Antiport
   Ca2+ [extracellular] + 4 Na+ [cytosol] + NH4+ [extracellular] -> Ca2+ [cytosol] + 4 Na+ [extracellular] + NH4+ [cytosol]
   Genes: SLC24A1 or SLC24A2
   Evidence: PMID 10484410, 10662833, 11294880, 12379639, 14770312, 9478004 Closed in the default model.

3623. MAR07630
   Ca2+ [cytosol] + 3 Na+ [extracellular] -> Ca2+ [extracellular] + 3 Na+ [cytosol]
   Genes: SLC8A3 or SLC8A2 or SLC8A1 Closed in the default model.

3624. Transport of Homocarnosine
   Ca2+ [cytosol] + H+ [extracellular] + homocarnosine [cytosol] <-> Ca2+ [extracellular] + H+ [cytosol] + homocarnosine [extracellular]
   Evidence: PMID 24514908

3625. Calcium (Ca+2) Transport via Diffusion (Extracellular to Cytosol)
   Ca2+ [extracellular] -> Ca2+ [cytosol]
   Evidence: PMID 21749716 Closed in the default model.

3626. MAR07631
   Ca2+ [cytosol] + K+ [cytosol] + 4 Na+ [extracellular] -> Ca2+ [extracellular] + K+ [extracellular] + 4 Na+ [cytosol]
   Genes: SLC24A1 or SLC24A4 or SLC24A2 or SLC24A3 or SLC24A5 Closed in the default model.

3627. MAR07632
   Ca2+ [cytosol] + 4 Na+ [extracellular] + NH3 [cytosol] -> Ca2+ [extracellular] + 4 Na+ [cytosol] + NH3 [extracellular]
   Genes: SLC24A1 or SLC24A2 Closed in the default model.

3628. Ca ATPase, EC 3.6.3.6
   ATP [cytosol] + Ca2+ [cytosol] + H2O [cytosol] -> ADP [cytosol] + Ca2+ [extracellular] + H+ [extracellular] + Pi [cytosol]
   Genes: ATP2B4 or ATP2B3 or ATP2B1 or ATP2B2
   Evidence: PMID 7876199, 8396145

3629. MAR07639
   D-aspartate [extracellular] + H+ [extracellular] + K+ [cytosol] + 3 Na+ [extracellular] -> D-aspartate [cytosol] + H+ [cytosol] + K+ [extracellular] + 3 Na+ [cytosol]
   Genes: SLC1A3 or SLC1A6 or SLC1A1 or SLC1A2 or SLC1A7 Closed in the default model.

3630. MAR07640
   D-aspartate [cytosol] <-> D-aspartate [peroxisome]

3631. D-Aspartate Transport, Extracellular
   D-aspartate [cytosol] <-> D-aspartate [extracellular]

3632. MAR07650
   ATP [cytosol] + estradiol-17beta 3-glucuronide [cytosol] + H2O [cytosol] -> ADP [cytosol] + estradiol-17beta 3-glucuronide [extracellular] + H+ [cytosol] + Pi [cytosol]
   Genes: ABCC4

3633. MAR07651
   estradiol-17beta 3-glucuronide [extracellular] + HCO3- [cytosol] -> estradiol-17beta 3-glucuronide [cytosol] + HCO3- [extracellular]
   Genes: SLCO1A2 or SLCO4A1 or SLCO1B3 or SLCO1B1 or SLCO1C1 Closed in the default model.

3634. MAR07649
   estradiol-17beta 3-glucuronide [cytosol] <-> estradiol-17beta 3-glucuronide [endoplasmic reticulum]
   Genes: SLCO1A2 or SLCO4A1 or SLCO1B3 or SLCO1B1 or SLCO1C1

3635. 17Beta-Estradiol 3-Glucosiduronic Acid Transport by ABCa8
   ATP [cytosol] + estradiol-17beta 3-glucuronide [extracellular] + H2O [cytosol] -> ADP [cytosol] + estradiol-17beta 3-glucuronide [cytosol] + H+ [cytosol] + Pi [cytosol]
   Genes: ABCA8 Closed in the default model.

3636. MAR07666
   biotin [extracellular] + H+ [extracellular] -> biotin [cytosol] + H+ [cytosol]
   Genes: SLC16A1

3637. MAR07665
   biotin [cytosol] <-> biotin [nucleus]

3638. Release of Biotin Across the Basolatral Membrane
   biotin [cytosol] -> biotin [extracellular]
   Evidence: PMID 1953660, 21749321

3639. MAR07667
   ATP [cytosol] + biotin [extracellular] + H2O [cytosol] + 2 Na+ [extracellular] -> ADP [cytosol] + biotin [cytosol] + H+ [cytosol] + 2 Na+ [cytosol] + Pi [cytosol]
   Genes: SLC5A6

3640. MAR09609
   biotin [extracellular] + 2 Na+ [extracellular] -> biotin [cytosol] + 2 Na+ [cytosol]
   Genes: SLC5A6

3641. Biotin Transport via Sodium Symport
   ATP [cytosol] + biotin [extracellular] + H2O [cytosol] + Na+ [extracellular] -> ADP [cytosol] + biotin [cytosol] + H+ [cytosol] + Na+ [cytosol] + Pi [cytosol]
   Genes: SLC5A6
   Evidence: PMID 10329687, 10334869, 12646417, 15561972, 9516450

3642. Biotin Uptake (Antiport)
   biotin [extracellular] + H+ [cytosol] -> biotin [cytosol] + H+ [extracellular]
   Genes: SLC19A3
   Evidence: PMID 14770311, 15623830 Closed in the default model.

3643. MAR08015
   vitamin D3 [cytosol] -> vitamin D3 [extracellular]

3644. MAR08076
   2 HCO3- [cytosol] + Na+ [cytosol] -> 2 HCO3- [extracellular] + Na+ [extracellular]
   Genes: SLC4A7 or SLC4A4 or SLC4A9 or SLC4A5 Closed in the default model.

3645. MAR08077
   3 HCO3- [cytosol] + Na+ [cytosol] -> 3 HCO3- [extracellular] + Na+ [extracellular]
   Genes: SLC4A7 or SLC4A4 or SLC4A9 or SLC4A5 Closed in the default model.

3646. MAR08364
   acetone [extracellular] + H+ [extracellular] -> acetone [cytosol] + H+ [cytosol]
   Genes: SLC16A7 or SLC16A3 or SLC16A1

3647. MAR08365
   acetone [cytosol] + H+ [inner mitochondria] -> acetone [mitochondria] + H+ [mitochondria]
   Genes: SLC16A1

3648. Free Diffusion
   acetone [mitochondria] -> acetone [extracellular]
   Evidence: PMID 4358819

3649. MAR08635
   bilirubin [extracellular] + HCO3- [cytosol] -> bilirubin [cytosol] + HCO3- [extracellular]
   Genes: SLCO1B1 Closed in the default model.

3650. MAR08922
   2 ATP [cytosol] + 2 H2O [cytosol] + 3 L-metanephrine [cytosol] -> 2 ADP [cytosol] + 2 H+ [cytosol] + 3 L-metanephrine [extracellular] + 2 Pi [cytosol]

3651. Transport of Metanephrine
   L-metanephrine [extracellular] -> L-metanephrine [cytosol]
   Evidence: PMID 24870542 Closed in the default model.

3652. Metanephrine Secretion via Secretory Vesicle (ATP Driven), EC 1.1.1.37
   ATP [cytosol] + H2O [cytosol] + L-metanephrine [cytosol] -> ADP [cytosol] + H+ [cytosol] + L-metanephrine [extracellular] + Pi [cytosol] Closed in the default model.

3653. MAR08923
   ATP [cytosol] + H2O [cytosol] + phylloquinone [extracellular] -> ADP [cytosol] + H+ [cytosol] + phylloquinone [cytosol] + Pi [cytosol] Closed in the default model.

3654. Transport of Vitamin K into Lymph
   phylloquinone [cytosol] -> phylloquinone [extracellular]
   Evidence: PMID 18841274 Closed in the default model.

3655. MAR08929
   D-proline [extracellular] + H+ [extracellular] -> D-proline [cytosol] + H+ [cytosol]
   Genes: SLC36A1 Closed in the default model.

3656. D-Proline Transport, Extracellular
   D-proline [cytosol] -> D-proline [extracellular] Closed in the default model.

3657. MAR08932
   HCO3- [cytosol] + prostaglandin D2 [extracellular] -> HCO3- [extracellular] + prostaglandin D2 [cytosol]
   Genes: SLCO2A1 Closed in the default model.

3658. MAR09178
   etiocholanolone [cytosol] <-> etiocholanolone [extracellular]

3659. MAR09180
   D-ornithine [cytosol] -> D-ornithine [extracellular] Closed in the default model.

3660. Transport of Ornithine, Extracellular Space
   D-ornithine [cytosol] + H+ [extracellular] <-> D-ornithine [extracellular] + H+ [cytosol]
   Evidence: PMID 12807890

3661. MAR09195
   creatinine [cytosol] <-> creatinine [extracellular]
   Genes: SLC22A2

3662. MAR09619
   creatinine [extracellular] + H+ [extracellular] -> creatinine [cytosol] + H+ [cytosol]
   Genes: SLC47A1 or SLC47A2 Closed in the default model.

3663. MAR09649
   coproporphyrin I [cytosol] <-> coproporphyrin I [extracellular]

3664. Transport by OATP1B Carriers into Extracellular Space
   coproporphyrin I [extracellular] + HCO3- [cytosol] -> coproporphyrin I [cytosol] + HCO3- [extracellular]
   Genes: SLCO1B3 or SLCO1B1
   Evidence: PMID 26383540 Closed in the default model.

3665. Transport by Atb Binding Cassette Transporter ABCc2 into Extracellular Space, EC 3.6.3.44
   ATP [cytosol] + coproporphyrin I [cytosol] + H2O [cytosol] -> ADP [cytosol] + coproporphyrin I [extracellular] + H+ [cytosol] + Pi [cytosol]
   Genes: ABCC2
   Evidence: PMID 19656454 Closed in the default model.

3666. MAR09650
   coproporphyrin III [cytosol] <-> coproporphyrin III [extracellular]

3667. Transport by OATP1B Carriers into Extracellular Space, EC 3.6.3.44
   coproporphyrin III [extracellular] + HCO3- [cytosol] -> coproporphyrin III [cytosol] + HCO3- [extracellular]
   Genes: SLCO1B3 or SLCO1B1 or SLCO2B1
   Evidence: PMID 26383540 Closed in the default model.

3668. Transport by Atb Binding Cassette Transporter ABCc2 into Extracellular Space
   ATP [cytosol] + coproporphyrin III [cytosol] + H2O [cytosol] -> ADP [cytosol] + coproporphyrin III [extracellular] + H+ [cytosol] + Pi [cytosol]
   Genes: ABCC2 or ABCB6
   Evidence: PMID 19656454, 25573285 Closed in the default model.

3669. MAR02116
   vitamin D3 [cytosol] + H+ [inner mitochondria] -> H+ [mitochondria] + vitamin D3 [mitochondria]
   Genes: FOSL1 Closed in the default model.

3670. Vitamin D3 Transport from Mitochondria
   vitamin D3 [mitochondria] -> vitamin D3 [cytosol] Closed in the default model.

3671. Vitamin D3 Transport in Mitochondria
   vitamin D3 [cytosol] -> vitamin D3 [mitochondria] Closed in the default model.

3672. MAR02127
   calcitriol [cytosol] <-> calcitriol [mitochondria]

3673. MAR02141, EC 1.14.13.126
   calcitriol + H+ + NADPH + O2 -> calcitetrol + H2O + NADP+  (mitochondria)
   Genes: CYP24A1

3674. MAR04743
   5-aminolevulinate [cytosol] -> 5-aminolevulinate [mitochondria] Closed in the default model.

3675. MAR06332
   ATP [mitochondria] + dADP [cytosol] -> ATP [cytosol] + dADP [mitochondria]
   Genes: SLC25A19
   Evidence: PMID 14598172

3676. MAR07804
   dADP [mitochondria] + dCDP [cytosol] <-> dADP [cytosol] + dCDP [mitochondria]
   Genes: SLC25A19

3677. MAR06335
   ADP [mitochondria] + dADP [cytosol] -> ADP [cytosol] + dADP [mitochondria]
   Genes: SLC25A19
   Evidence: PMID 14598172

3678. MAR07806
   dADP [mitochondria] + dGDP [cytosol] <-> dADP [cytosol] + dGDP [mitochondria]
   Genes: SLC25A19

3679. MAR07812
   dADP [cytosol] + dUDP [mitochondria] <-> dADP [mitochondria] + dUDP [cytosol]
   Genes: SLC25A19

3680. MAR07820
   dADP [cytosol] + dTDP [mitochondria] <-> dADP [mitochondria] + dTDP [cytosol]
   Genes: SLC25A19

3681. MAR07831
   dADP [mitochondria] + dUTP [cytosol] -> dADP [cytosol] + dUTP [mitochondria]
   Genes: SLC25A19

3682. MAR07838
   dADP [mitochondria] + dTTP [cytosol] -> dADP [cytosol] + dTTP [mitochondria]
   Genes: SLC25A19

3683. MAR07844
   dADP [mitochondria] + dCTP [cytosol] -> dADP [cytosol] + dCTP [mitochondria]
   Genes: SLC25A19

3684. MAR07847
   dADP [mitochondria] + dGTP [cytosol] -> dADP [cytosol] + dGTP [mitochondria]
   Genes: SLC25A19

3685. MAR07854
   dADP [mitochondria] + dATP [cytosol] -> dADP [cytosol] + dATP [mitochondria]
   Genes: SLC25A19

3686. MAR07808
   dTDP [cytosol] + dUDP [mitochondria] <-> dTDP [mitochondria] + dUDP [cytosol]
   Genes: SLC25A19

3687. MAR07818
   dGDP [cytosol] + dTDP [mitochondria] <-> dGDP [mitochondria] + dTDP [cytosol]
   Genes: SLC25A19

3688. MAR07810
   dGDP [cytosol] + dUDP [mitochondria] <-> dGDP [mitochondria] + dUDP [cytosol]
   Genes: SLC25A19

3689. MAR07824
   dCDP [mitochondria] + dGDP [cytosol] <-> dCDP [cytosol] + dGDP [mitochondria]
   Genes: SLC25A19

3690. MAR07814
   dCDP [cytosol] + dUDP [mitochondria] <-> dCDP [mitochondria] + dUDP [cytosol]
   Genes: SLC25A19

3691. MAR07822
   dCDP [cytosol] + dTDP [mitochondria] <-> dCDP [mitochondria] + dTDP [cytosol]
   Genes: SLC25A19

3692. MAR07830
   dATP [cytosol] + dCDP [mitochondria] -> dATP [mitochondria] + dCDP [cytosol]
   Genes: SLC25A19

3693. MAR07825
   ADP [mitochondria] + dCDP [cytosol] -> ADP [cytosol] + dCDP [mitochondria]
   Genes: SLC25A19

3694. MAR07832
   dCDP [mitochondria] + dUTP [cytosol] -> dCDP [cytosol] + dUTP [mitochondria]
   Genes: SLC25A19

3695. MAR07826
   ATP [mitochondria] + dCDP [cytosol] -> ATP [cytosol] + dCDP [mitochondria]
   Genes: SLC25A19

3696. MAR07840
   dCDP [mitochondria] + dTTP [cytosol] -> dCDP [cytosol] + dTTP [mitochondria]
   Genes: SLC25A19

3697. MAR07841
   dCDP [mitochondria] + dCTP [cytosol] -> dCDP [cytosol] + dCTP [mitochondria]
   Genes: SLC25A19

3698. MAR07852
   dCDP [mitochondria] + dGTP [cytosol] -> dCDP [cytosol] + dGTP [mitochondria]
   Genes: SLC25A19

3699. MAR07815
   ATP [mitochondria] + dTDP [cytosol] -> ATP [cytosol] + dTDP [mitochondria]
   Genes: SLC25A19

3700. MAR07827
   dTDP [mitochondria] + dUTP [cytosol] -> dTDP [cytosol] + dUTP [mitochondria]
   Genes: SLC25A19

3701. MAR07816
   ADP [mitochondria] + dTDP [cytosol] -> ADP [cytosol] + dTDP [mitochondria]
   Genes: SLC25A19

3702. MAR07836
   dTDP [mitochondria] + dTTP [cytosol] -> dTDP [cytosol] + dTTP [mitochondria]
   Genes: SLC25A19

3703. MAR07856
   dTDP [cytosol] -> dTDP [nucleus] Closed in the default model.

3704. MAR07848
   dATP [cytosol] + dTDP [mitochondria] -> dATP [mitochondria] + dTDP [cytosol]
   Genes: SLC25A19

3705. MAR07850
   dGTP [cytosol] + dTDP [mitochondria] -> dGTP [mitochondria] + dTDP [cytosol]
   Genes: SLC25A19

3706. MAR06334
   ATP [mitochondria] + dUDP [cytosol] -> ATP [cytosol] + dUDP [mitochondria]
   Genes: SLC25A19
   Evidence: PMID 14598172

3707. MAR07828
   dUDP [mitochondria] + dUTP [cytosol] -> dUDP [cytosol] + dUTP [mitochondria]
   Genes: SLC25A19

3708. MAR06337
   ADP [mitochondria] + dUDP [cytosol] -> ADP [cytosol] + dUDP [mitochondria]
   Genes: SLC25A19
   Evidence: PMID 14598172

3709. MAR07835
   dTTP [cytosol] + dUDP [mitochondria] -> dTTP [mitochondria] + dUDP [cytosol]
   Genes: SLC25A19

3710. MAR07858
   dUDP [cytosol] -> dUDP [nucleus] Closed in the default model.

3711. MAR07839
   dATP [cytosol] + dUDP [mitochondria] -> dATP [mitochondria] + dUDP [cytosol]
   Genes: SLC25A19

3712. MAR07842
   dCTP [cytosol] + dUDP [mitochondria] -> dCTP [mitochondria] + dUDP [cytosol]
   Genes: SLC25A19

3713. MAR07849
   dGTP [cytosol] + dUDP [mitochondria] -> dGTP [mitochondria] + dUDP [cytosol]
   Genes: SLC25A19

3714. MAR07829
   dGDP [mitochondria] + dUTP [cytosol] -> dGDP [cytosol] + dUTP [mitochondria]
   Genes: SLC25A19

3715. MAR06333
   ATP [mitochondria] + dGDP [cytosol] -> ATP [cytosol] + dGDP [mitochondria]
   Genes: SLC25A19
   Evidence: PMID 14598172

3716. MAR07837
   dGDP [mitochondria] + dTTP [cytosol] -> dGDP [cytosol] + dTTP [mitochondria]
   Genes: SLC25A19

3717. MAR06336
   ADP [mitochondria] + dGDP [cytosol] -> ADP [cytosol] + dGDP [mitochondria]
   Genes: SLC25A19
   Evidence: PMID 14598172

3718. MAR07843
   dCTP [cytosol] + dGDP [mitochondria] -> dCTP [mitochondria] + dGDP [cytosol]
   Genes: SLC25A19

3719. MAR07851
   dGDP [mitochondria] + dGTP [cytosol] -> dGDP [cytosol] + dGTP [mitochondria]
   Genes: SLC25A19

3720. MAR07853
   dATP [cytosol] + dGDP [mitochondria] -> dATP [mitochondria] + dGDP [cytosol]
   Genes: SLC25A19

3721. MAR09179
   D-ornithine [cytosol] -> D-ornithine [peroxisome] Closed in the default model.

3722. Transport of Ornithine, Peroxisomal
   D-ornithine [peroxisome] + H+ [cytosol] <-> D-ornithine [cytosol] + H+ [peroxisome]
   Evidence: PMID 12807890

3723. MAR05424
   N-acetylneuraminate [cytosol] <-> N-acetylneuraminate [nucleus]

3724. MAR08828
   PI pool [cytosol] <-> PI pool [nucleus]

3725. MAR08894
   GMP [cytosol] -> GMP [nucleus] Closed in the default model.

3726. MAR07196
   H+ [cytosol] + N-acetylneuraminate [cytosol] <-> H+ [lysosome] + N-acetylneuraminate [lysosome]
   Genes: SLC17A5

3727. MAR07727
   GMP [cytosol] -> GMP [lysosome] Closed in the default model.

3728. MAR07331
   GMP [cytosol] <-> GMP [Golgi apparatus]

3729. MAR07733
   GDP-L-fucose [cytosol] + GMP [Golgi apparatus] <-> GDP-L-fucose [Golgi apparatus] + GMP [cytosol]
   Genes: SLC35C1

3730. MAR01672
   7alpha-hydroxycholest-4-en-3-one [cytosol] <-> 7alpha-hydroxycholest-4-en-3-one [endoplasmic reticulum]
   Evidence: PMID 12543708

3731. Active Transport
   7alpha-hydroxycholest-4-en-3-one [endoplasmic reticulum] + ATP [endoplasmic reticulum] + H2O [endoplasmic reticulum] -> 7alpha-hydroxycholest-4-en-3-one [cytosol] + ADP [endoplasmic reticulum] + H+ [endoplasmic reticulum] + Pi [endoplasmic reticulum]
   Evidence: PMID 12543708 Closed in the default model.

3732. Transport of 7Alpha-Hydroxycholest-4-En-3-One, Active Transport
   7alpha-hydroxycholest-4-en-3-one [cytosol] + ATP [cytosol] + H2O [cytosol] -> ADP [cytosol] + H+ [cytosol] + Pi [cytosol] + 7alpha-hydroxycholest-4-en-3-one [extracellular]
   Genes: ABCB11 or ABCC3 or ABCC11
   Evidence: PMID 19498215

3733. Transport of 7Alpha-Hydroxycholest-4-En-3-One, Sodium Symport
   7alpha-hydroxycholest-4-en-3-one [cytosol] + Na+ [cytosol] -> Na+ [extracellular] + 7alpha-hydroxycholest-4-en-3-one [extracellular]
   Genes: SLC10A1
   Evidence: PMID 19498215 Closed in the default model.

3734. MAR05203
   apoB100 [cytosol] -> apoB100 [endoplasmic reticulum]
   Evidence: PMID 12006608 Closed in the default model.

3735. MAR05211
   apoE [cytosol] -> apoE [endoplasmic reticulum]
   Evidence: PMID 12006608 Closed in the default model.

3736. MAR09177
   etiocholanolone [cytosol] <-> etiocholanolone [endoplasmic reticulum]

3737. Transport of 3Alpha-Hydroxy-5Beta-Androstan-17-One, Endoplasmatic Reticulum
   ATP [cytosol] + etiocholanolone [endoplasmic reticulum] + H2O [cytosol] -> ADP [cytosol] + etiocholanolone [cytosol] + H+ [cytosol] + Pi [cytosol]
   Evidence: PMID 15290871 Closed in the default model.

3738. Transport of 3Alpha-Hydroxy-5Beta-Androstan-17-One, Extracellular
   ATP [cytosol] + etiocholanolone [cytosol] + H2O [cytosol] -> ADP [cytosol] + etiocholanolone [extracellular] + H+ [cytosol] + Pi [cytosol]
   Genes: ABCB1
   Evidence: PMID 15290871

3739. Transport of Pristanoyl Coenzyme A, Peroxisomal
   Pristanoyl Coenzyme A [peroxisome] -> Pristanoyl Coenzyme A [cytosol] Closed in the default model.

3740. Transport of Pristanoylcoa from Cytosol to Peroxisomes.
   ATP [cytosol] + H2O [cytosol] + Pristanoyl Coenzyme A [cytosol] -> ADP [cytosol] + H+ [cytosol] + Pi [cytosol] + Pristanoyl Coenzyme A [peroxisome]
   Genes: ABCD3
   Evidence: PMID 11356164

3741. Phosphatidylserine Flippase
   ATP [cytosol] + H2O [cytosol] + PS-LD pool [extracellular] -> ADP [cytosol] + H+ [cytosol] + Pi [cytosol] + PS-LD pool [cytosol]
   Genes: ATP8A1 or ATP10A
   Evidence: PMID 10198212, 10856717, 11353404

3742. Phosphatidylserine Flippase
   ATP [cytosol] + H2O [cytosol] + PS-LD pool [cytosol] -> ADP [cytosol] + H+ [cytosol] + Pi [cytosol] + PS-LD pool [mitochondria]
   Genes: ATP8A1 or ATP10A
   Evidence: PMID 10198212, 10856717, 11353404

3743. Transport of Phosphatidylserine, EC 2.7.8.8
   PS-LD pool [extracellular] <-> PS-LD pool [cytosol]

3744. Phosphatidylserine Transport by ABCa1
   ATP [cytosol] + H2O [cytosol] + PS-LD pool [cytosol] -> ADP [cytosol] + H+ [cytosol] + Pi [cytosol] + PS-LD pool [extracellular]
   Genes: ABCA1

3745. Cholesterol Ester Transporter
   cholesterol-ester pool [extracellular] <-> cholesterol-ester pool [cytosol]
   Evidence: PMID 12840657

3746. Transport of Cholesterol Ester
   cholesterol-ester pool [cytosol] -> cholesterol-ester pool [extracellular] Closed in the default model.

3747. Free Diffusion
   HCO3- [cytosol] -> HCO3- [mitochondria]
   Evidence: PMID 911815 Closed in the default model.

3748. Release of B12 by SIMPle Diffusion
   cobamide-coenzyme [cytosol] -> cobamide-coenzyme [extracellular] Closed in the default model.

3749. Transport of Adenosylcobalamin into the Intestine
   cobamide-coenzyme [extracellular] -> cobamide-coenzyme [cytosol]
   Genes: CUBN and CBLIF and AMN
   Evidence: PMID 19832808 Closed in the default model.

3750. Transport of Glycylproline by the Apical Pept1 Amino Acid Transporters
   H+ [extracellular] + Glycylproline [extracellular] -> H+ [cytosol] + Glycylproline [cytosol]
   Genes: SLC15A1
   Evidence: PMID 7858848, 14965252, 14977407, 10330047 Closed in the default model.

3751. Transport of Glycylproline
   Glycylproline [cytosol] <-> Glycylproline [extracellular]
   Evidence: PMID 24870542

3752. Hydrolysis of Leucylleucine
   H2O + Leucylleucine -> 2 leucine  (cytosol)
   Genes: LAP3
   Evidence: PMID 1908238, 1931152 Closed in the default model.

3753. Transport of Leucylleucine by the Apical Pept1 Amino Acid Transporters
   H+ [extracellular] + Leucylleucine [extracellular] -> H+ [cytosol] + Leucylleucine [cytosol]
   Genes: SLC15A1
   Evidence: PMID 7858848, 14965252, 14977407, 10330047 Closed in the default model.

3754. Transport of Leucylleucine, Reversible
   Leucylleucine [cytosol] -> Leucylleucine [extracellular]
   Evidence: PMID 24870542 Closed in the default model.

3755. Transport of Prolylglycine by the Apical Pept1 Amino Acid Transporters
   H+ [extracellular] + L-Prolinylglycine [extracellular] -> H+ [cytosol] + L-Prolinylglycine [cytosol]
   Genes: SLC15A1
   Evidence: PMID 7858848, 14965252, 14977407, 10330047

3756. Transport of Prolylglycine
   L-Prolinylglycine [cytosol] -> L-Prolinylglycine [extracellular]
   Evidence: PMID 24870542 Closed in the default model.

3757. Vitamin Transport by ABCa4
   ATP [cytosol] + H2O [cytosol] + retinal [extracellular] -> ADP [cytosol] + H+ [cytosol] + Pi [cytosol] + retinal [cytosol]
   Genes: ABCA4 Closed in the default model.

3758. Transport of Retinal
   retinal [cytosol] <-> retinal [extracellular]
   Evidence: PMID 24870542

3759. Transport of O-Propanoylcarnitine
   Na+ [cytosol] + O-propanoylcarnitine [cytosol] -> Na+ [extracellular] + O-propanoylcarnitine [extracellular]
   Genes: SLC22A5 Closed in the default model.

3760. Transport of O-Propanoylcarnitine, Sodium Symport
   O-propanoylcarnitine [cytosol] <-> O-propanoylcarnitine [extracellular]

3761. Transport of O-Propanoylcarnitine
   O-propanoylcarnitine [extracellular] -> O-propanoylcarnitine [cytosol] Closed in the default model.

3762. Transport of 6Z,9Z-Octadecadienoylcarnitine
   (6Z,9Z)-octadecadienoylcarnitine [cytosol] + Na+ [cytosol] -> Na+ [extracellular] + (6Z,9Z)-octadecadienoylcarnitine [extracellular]
   Genes: SLC22A5 Closed in the default model.

3763. Transport of 6Z,9Z-Octadecadienoylcarnitine
   (6Z,9Z)-octadecadienoylcarnitine [extracellular] <-> (6Z,9Z)-octadecadienoylcarnitine [cytosol]

3764. Transport of L-Oleoylcarnitine
   Na+ [cytosol] + octadecenoylcarnitine(5) [cytosol] -> Na+ [extracellular] + octadecenoylcarnitine(5) [extracellular]
   Genes: SLC22A5 Closed in the default model.

3765. Transport of L-Oleoylcarnitine
   octadecenoylcarnitine(5) [extracellular] <-> octadecenoylcarnitine(5) [cytosol]

3766. Transport of O-Octadecanoyl-R-Carnitine
   Na+ [cytosol] + stearoylcarnitine [cytosol] -> Na+ [extracellular] + stearoylcarnitine [extracellular]
   Genes: SLC22A5 Closed in the default model.

3767. Transport of O-Octadecanoyl-R-Carnitine
   stearoylcarnitine [extracellular] <-> stearoylcarnitine [cytosol]

3768. Transport of Palmitoleoyl-Carnitine
   Na+ [cytosol] + palmitoleoyl-carnitine [cytosol] -> Na+ [extracellular] + palmitoleoyl-carnitine [extracellular]
   Genes: SLC22A5 Closed in the default model.

3769. Transport of Palmitoleoyl-Carnitine
   palmitoleoyl-carnitine [extracellular] -> palmitoleoyl-carnitine [cytosol] Closed in the default model.

3770. Transport of Elaidic Carnitine, Sodium Symport, EC 3.1.1.4
   (9E)-octadecenoylcarnitine [cytosol] + Na+ [cytosol] -> Na+ [extracellular] + (9E)-octadecenoylcarnitine [extracellular] Closed in the default model.

3771. Transport of Elaidic Carnitine
   (9E)-octadecenoylcarnitine [extracellular] -> (9E)-octadecenoylcarnitine [cytosol] Closed in the default model.

3772. Transport of Elaidic Carnitine by Diffusion
   (9E)-octadecenoylcarnitine [cytosol] -> (9E)-octadecenoylcarnitine [extracellular] Closed in the default model.

3773. Transport of Tetradecanoyl Carnitine, Sodium Symport, EC 3.1.1.4
   Na+ [cytosol] + tetradecenoylcarnitine(5) [cytosol] -> Na+ [extracellular] + tetradecenoylcarnitine(5) [extracellular] Closed in the default model.

3774. Transport of Tetradecanoyl Carnitine
   tetradecenoylcarnitine(5) [extracellular] <-> tetradecenoylcarnitine(5) [cytosol]

3775. Transport of 12-Hydroperoxyeicosa-5, 8, 10, 14-Tetraenoate, by FATP, EC 3.1.1.4
   12(S)-HPETE [cytosol] + ATP [cytosol] + H2O [cytosol] -> 12(S)-HPETE [extracellular] + ADP [cytosol] + H+ [cytosol] + Pi [cytosol]
   Evidence: PMID 9831619, 5555776, 23104810 Closed in the default model.

3776. Transport of 12-Hydroperoxyeicosa-5, 8, 10, 14-Tetraenoate, by Diffusion
   12(S)-HPETE [extracellular] -> 12(S)-HPETE [cytosol]
   Evidence: PMID 17494091, 17164132, 8593700

3777. Transport of 15(S)-HPETE, Active Transport, EC 3.1.1.4
   15(S)-HPETE [cytosol] + ATP [cytosol] + H2O [cytosol] -> ADP [cytosol] + H+ [cytosol] + Pi [cytosol] + 15(S)-HPETE [extracellular]
   Evidence: PMID 23104810 Closed in the default model.

3778. Transport of 15(S)-HPETE, Diffusion
   15(S)-HPETE [extracellular] -> 15(S)-HPETE [cytosol]
   Evidence: PMID 17494091, 17164132, 8593700

3779. Transport of 5-Amino-4-Oxopentanoate, Proton Symport, EC 3.1.1.4
   5-aminolevulinate [cytosol] + 2 H+ [cytosol] <-> 2 H+ [extracellular] + 5-aminolevulinate [extracellular]
   Evidence: PMID 11752223

3780. 5-Aminolevulinate Transport in via Proton Symport
   H+ [extracellular] + 5-aminolevulinate [extracellular] -> 5-aminolevulinate [cytosol] + H+ [cytosol]
   Evidence: PMID 21749716 Closed in the default model.

3781. Transport of 11, 12-EET, FATP
   11,12-EET [cytosol] + ATP [cytosol] + H2O [cytosol] -> ADP [cytosol] + H+ [cytosol] + Pi [cytosol] + 11,12-EET [extracellular]
   Evidence: PMID 23104810 Closed in the default model.

3782. Transport of 11, 12-EET, Diffusion
   11,12-EET [extracellular] -> 11,12-EET [cytosol]
   Evidence: PMID 17494091, 17164132, 8593700

3783. Transport of 14, 15-EET, Active Transport
   14,15-EET [cytosol] + ATP [cytosol] + H2O [cytosol] -> ADP [cytosol] + H+ [cytosol] + Pi [cytosol] + 14,15-EET [extracellular]
   Evidence: PMID 9831619, 5555776, 23104810 Closed in the default model.

3784. Transport of 14, 15-EET, Diffusion
   14,15-EET [extracellular] -> 14,15-EET [cytosol]
   Evidence: PMID 17494091, 17164132, 8593700

3785. Transport of 12S-HHT, FATP
   12(S)-HHT [cytosol] + ATP [cytosol] + H2O [cytosol] -> ADP [cytosol] + H+ [cytosol] + Pi [cytosol] + 12(S)-HHT [extracellular]
   Evidence: PMID 24653705, 9831619, 5555776, 23104810

3786. Transport of 12S-HHT by Diffusion
   12(S)-HHT [extracellular] -> 12(S)-HHT [cytosol]
   Evidence: PMID 17494091, 17164132, 8593700 Closed in the default model.

3787. Transport of 15-Hydroxy- (8Z, 11Z, 13E)-Eicosatrienoate, Active Transport
   15(S)-HETrE [cytosol] + ATP [cytosol] + H2O [cytosol] -> ADP [cytosol] + H+ [cytosol] + Pi [cytosol] + 15(S)-HETrE [extracellular]
   Evidence: PMID 24653705, 9831619, 5555776, 23104810

3788. Transport of 15-Hydroxy- (8Z, 11Z, 13E)-Eicosatrienoate, Active
   ATP [cytosol] + H2O [cytosol] + 15(S)-HETrE [extracellular] -> 15(S)-HETrE [cytosol] + ADP [cytosol] + H+ [cytosol] + Pi [cytosol]
   Genes: SLC27A5 or SLC27A6 or SLC27A1 or SLC27A2 or SLC27A3 or SLC27A4
   Evidence: PMID 16868315, 17901542, 16357361, 17495600 Closed in the default model.

3789. Transport of 15(S)-HEPE, Active Transport
   15(S)-HEPE [cytosol] + ATP [cytosol] + H2O [cytosol] -> ADP [cytosol] + H+ [cytosol] + Pi [cytosol] + 15(S)-HEPE [extracellular]
   Evidence: PMID 24653705, 9831619, 5555776, 23104810 Closed in the default model.

3790. Transport of 15(S)-HEPE, Diffusion
   15(S)-HEPE [extracellular] -> 15(S)-HEPE [cytosol]
   Evidence: PMID 17494091, 17164132, 8593700

3791. Transport of 14, 15-DIHETE, Active Transport
   14,15-DiHETE [cytosol] + ATP [cytosol] + H2O [cytosol] -> ADP [cytosol] + H+ [cytosol] + Pi [cytosol] + 14,15-DiHETE [extracellular]
   Evidence: PMID 24653705, 9831619, 5555776, 23104810

3792. Transport of 14, 15-DIHETE, Diffusion
   14,15-DiHETE [extracellular] -> 14,15-DiHETE [cytosol]
   Evidence: PMID 17494091, 17164132, 8593700 Closed in the default model.

3793. Malonate Transport, Antiport with Chloride
   chloride [extracellular] + malonate [cytosol] -> chloride [cytosol] + malonate [extracellular]
   Evidence: PMID 3627105 Closed in the default model.